One subsystem of AGORA2 Escherichia coli 2853500, a genome-scale metabolic model of Escherichia coli 2853500, version 2.01: 33 reactions and 41 genes.

1. acyl-CoA dehydrogenase (Isobutiryl-CoA), EC 1.3.8.1
   2 isobutyryl-CoA(4-) + O2 → 2 2-Methylprop-2-enoyl-CoA + 2 H2O  (cytosol)
   Genes: EC2853500_RS21380

2. (2S)-alpha-Leucine 2,3-aminomutase
   L-leucine ⇌ (3R)-beta-Leucine  (cytosol)
   Genes: EC2853500_RS10505

3. dihydroxy-acid dehydratase (2,3-dihydroxy-3-methylbutanoate), EC 4.2.1.9
   (R)-2,3-Dihydroxy-3-methylbutanoate → 3-methyl-2-oxobutanoate + H2O  (cytosol)
   Genes: 1116020.3.4425.peg

4. 3-methyl-2-oxobutanoate synthase, EC 2.3.3.13, 4.1.3.12
   3-Carboxy-3-hydroxy-4-methylpentanoate + CoA + H+ ⇌ 3-methyl-2-oxobutanoate + Acetyl-CoA + H2O  (cytosol)
   Genes: 1116020.3.279.peg

5. Valine Transaminase, EC 2.6.1.42, 2.6.1.6
   2-Oxoglutarate + L-valine ⇌ 3-methyl-2-oxobutanoate + L-glutamate  (cytosol)
   Genes: 1116020.3.4424_18.peg

6. Valine-pyruvate aminotransferase, reversible, EC 2.6.1.66
   Pyruvate + L-valine ⇌ 3-methyl-2-oxobutanoate + L-alanine  (cytosol)
   Genes: 1116020.3.4220.peg

7. Isoleucine Transaminase, EC 2.6.1.42
   2-Oxoglutarate + L-isoleucine ⇌ 3-methyl-2-oxopentanoate + L-glutamate  (cytosol)
   Genes: 1116020.3.4424_18.peg

8. 2-oxoisovalerate dehydrogenase (acylating; 3-methyl-2-oxopentanoate), EC 1.2.1.25
   3-methyl-2-oxopentanoate + CoA + NAD+ → 2-methylbutanoyl-CoA(4-) + CO2 + NADH  (cytosol)

9. (S)-2-methylbutanoyl-CoA:oxygen 2,3-oxidoreductase, EC 1.3.8.1
   2 2-methylbutanoyl-CoA(4-) + O2 → 2 2-methylcrotonoyl-CoA(4-) + 2 H2O  (cytosol)
   Genes: EC2853500_RS21380

10. Leucine Transaminase, EC 2.6.1.42, 2.6.1.6, 2.6.1.67
   2-Oxoglutarate + L-leucine ⇌ 4-methyl-2-oxopentanoate + L-glutamate  (cytosol)
   Genes: 1116020.3.4424_18.peg

11. 2-oxoisovalerate dehydrogenase (acylating; 4-methyl-2-oxopentaoate), EC 1.2.1.25
   4-methyl-2-oxopentanoate + CoA + NAD+ ⇌ CO2 + Isovaleryl-CoA + NADH  (cytosol)

12. 3 hydroxyisobutyrate dehydrogenase, EC 1.1.1.31
   3-hydroxy-2-methylpropanoate + NAD+ → 2-methyl-3-oxopropanoate + H+ + NADH  (cytosol)
   Genes: EC2853500_RS02750 or EC2853500_RS10145

13. (2R,3S)-3-methylmalate:NAD+ oxidoreductase
   D-erythro-3-Methylmalate + NAD+ → 2-Oxobutanoate + CO2 + NADH  (cytosol)
   Genes: 1116020.3.278.peg

14. (S)-2-Aceto-2-hydroxybutanoate pyruvate-lyase (carboxylating), EC 2.2.1.6
   2-Oxobutanoate + Hydroxy ethyl Thiamin diphosphate ⇌ (S)-2-Aceto-2-hydroxybutanoate + Thiamine diphosphate  (cytosol)
   Genes: 1116020.3.284_6.peg or 1116020.3.285_7.peg or 1116020.3.3674_7.peg or 1116020.3.4330_7.peg or 1116020.3.4331_6.peg or 1116020.3.4422_6.peg or 1116020.3.4423_7.peg

15. (S)-2-Aceto-2-hydroxybutanoate isomerase, EC 1.1.1.86, 5.4.99.3
   (S)-2-Aceto-2-hydroxybutanoate ⇌ (R)-3-Hydroxy-3-methyl-2-oxopentanoate  (cytosol)
   Genes: (EC2853500_RS03075 or WP_001388702.1) or (EC2853500_RS03075 or WP_001388702.1)

16. (R)-2,3-Dihydroxy-3-methylpentanoate:NADP+ oxidoreductase, EC 1.1.1.86
   (R)-2,3-Dihydroxy-3-methylpentanoate + NADP+ ⇌ (R)-3-Hydroxy-3-methyl-2-oxopentanoate + H+ + NADPH  (cytosol)
   Genes: (WP_001388702.1 or EC2853500_RS03075) or (WP_001388702.1 or EC2853500_RS03075)

17. ketol-acid reductoisomerase (2-Acetolactate), EC 1.1.1.86
   (S)-2-Aceto-2-hydroxybutanoate + H+ + NADPH ⇌ (R)-2,3-Dihydroxy-3-methylpentanoate + NADP+  (cytosol)
   Genes: 1116020.3.4428.peg

18. Dihydroxy-acid dehydratase (2,3-dihydroxy-3-methylpentanoate), EC 4.2.1.9
   (R)-2,3-Dihydroxy-3-methylpentanoate → 3-methyl-2-oxopentanoate + H2O  (cytosol)
   Genes: 1116020.3.4425.peg

19. pyruvatethiamin diphosphate acetaldehydetransferase, EC 2.2.1.6
   H+ + Pyruvate + Thiamine diphosphate → CO2 + Hydroxy ethyl Thiamin diphosphate  (cytosol)
   Genes: ((EC2853500_RS03105 or EC2853500_RS03555 or EC2853500_RS22235) and (EC2853500_RS0125580 or EC2853500_RS03560 or EC2853500_RS03100 or EC2853500_RS06530 or WP_001252744.1 or EC2853500_RS22230)) or (EC2853500_RS22065 or WP_000003820.1) or (WP_001315617.1 or WP_000168480.1)

20. 2-Acetolactate pyruvate-lyase (carboxylating), EC 2.2.1.6
   (S)-2-Acetolactate + Thiamine diphosphate ⇌ Hydroxy ethyl Thiamin diphosphate + Pyruvate  (cytosol)
   Genes: 1116020.3.284_6.peg or 1116020.3.285_7.peg or 1116020.3.3674_7.peg or 1116020.3.4330_7.peg or 1116020.3.4331_6.peg or 1116020.3.4422_6.peg or 1116020.3.4423_7.peg

21. acetolactate synthase, EC 2.2.1.6
   H+ + 2 Pyruvate → (S)-2-Acetolactate + CO2  (cytosol)
   Genes: WP_000168480.1 or WP_001315617.1

22. (S)-2-Acetolactate isomerase, EC 5.4.99.3, 1.1.1.86
   (S)-2-Acetolactate ⇌ 2-Oxo-3-hydroxyisovalerate  (cytosol)
   Genes: 1116020.3.4428.peg

23. ketol-acid reductoisomerase (2,3-dihydroxy-3-methylbutanoate), EC 1.1.1.86
   (R)-2,3-Dihydroxy-3-methylbutanoate + NADP+ ⇌ 2-Oxo-3-hydroxyisovalerate + H+ + NADPH  (cytosol)
   Genes: 1116020.3.4428.peg

24. ketol-acid reductoisomerase (2,3-dihydroxy-3-methylbutanoate), EC 1.1.1.86
   (R)-2,3-Dihydroxy-3-methylbutanoate + NADP+ ⇌ (S)-2-Acetolactate + H+ + NADPH  (cytosol)
   Genes: 1116020.3.4428.peg

25. Lipoamide synthase, EC 1.2.4.1
   S-Acetyldihydrolipoamide + Thiamine diphosphate → Hydroxy ethyl Thiamin diphosphate + lipoamide  (cytosol)
   Genes: WP_000003820.1 or EC2853500_RS22065

26. 3-isopropylmalate dehydrogenase (EC 1.1.1.85)
   3-Carboxy-2-hydroxy-4-methylpentanoate + NAD+ ⇌ 3-Carboxy-4-methyl-2-oxopentanoate + H+ + NADH  (cytosol)
   Genes: 1116020.3.278.peg

27. 2-Oxo-4-methyl-3-carboxypentanoate decarboxylation, EC 1.1.1.85
   3-Carboxy-4-methyl-2-oxopentanoate + H+ → 4-methyl-2-oxopentanoate + CO2  (cytosol)

28. 3-isopropylmalate dehydratase, EC 4.2.1.33
   3-Carboxy-2-hydroxy-4-methylpentanoate ⇌ 2-Isopropylmaleate + H2O  (cytosol)
   Genes: 1116020.3.276_16.peg or 1116020.3.277_15.peg

29. 2-isopropylmalate hydratase, EC 4.2.1.33
   2-Isopropylmaleate + H2O ⇌ 3-Carboxy-3-hydroxy-4-methylpentanoate  (cytosol)
   Genes: 1116020.3.276_16.peg or 1116020.3.277_15.peg

30. 2-Methylacetyl-CoA thiolase, EC 2.3.1.16
   2-methylacetoacetyl-CoA(4-) + CoA → Acetyl-CoA + Propanoyl-CoA  (cytosol)
   Genes: EC2853500_RS10140 or WP_000438743.1 or EC2853500_RS02755 or WP_000531954.1

31. Methylmalonyl Coenzyme A Decarboxylase, EC 4.1.1.9
   H+ + (S)-methylmalonyl-CoA(5-) → CO2 + Propanoyl-CoA  (cytosol)
   Genes: WP_000122063.1 or EC2853500_RS06995

32. (2R,3S)-2-methylmalyl-CoA hydro-lyase (2-methylfumaryl-CoA-forming)
   L-erythro-3-Methylmalyl-CoA ⇌ H2O + H+ + Mesaconyl-CoA  (cytosol)
   Genes: EC2853500_RS10145 or EC2853500_RS02750

33. L-Valine carboxy-lyase
   H+ + L-valine ⇌ CO2 + Isobutylamine  (cytosol)
   Genes: WP_001712862.1

Genes: WP_001388702.1, EC2853500_RS03075, 1116020.3.279.peg, 1116020.3.284_6.peg, 1116020.3.285_7.peg, 1116020.3.3674_7.peg, 1116020.3.4330_7.peg, 1116020.3.4331_6.peg, 1116020.3.4422_6.peg, 1116020.3.4423_7.peg, WP_000168480.1, WP_001315617.1, EC2853500_RS03105, EC2853500_RS03555, EC2853500_RS22235, EC2853500_RS0125580, EC2853500_RS03560, EC2853500_RS03100, EC2853500_RS06530, WP_001252744.1, EC2853500_RS22230, EC2853500_RS22065, WP_000003820.1, EC2853500_RS21380, 1116020.3.4428.peg, EC2853500_RS10505, 1116020.3.4425.peg, EC2853500_RS02750, EC2853500_RS10145, 1116020.3.4424_18.peg, 1116020.3.278.peg, 1116020.3.276_16.peg, 1116020.3.277_15.peg, EC2853500_RS10140, WP_000438743.1, EC2853500_RS02755, WP_000531954.1, WP_000122063.1, EC2853500_RS06995, WP_001712862.1, 1116020.3.4220.peg

Subsystem: Valine, leucine, and isoleucine metabolism